Valine, leucine and isoleucine biosynthesis in Citrobacter amalonaticus
Subsystem of 35703.153 (emmamglass/ProbioticsAndWomensHealth), a genome-scale metabolic model of Citrobacter amalonaticus. It holds 17 reactions and 21 genes.
The model file names no subsystems; reactions are grouped by the subsystem or pathway that their identifiers have in BiGG, VMH, KEGG or MetaCyc, so a group may be only a fragment of its pathway.
The model names genes by KEGG entries, such as caf:AL524_22375. These are probably homologs, not this organism's own genes.

- 2,3-Dihydroxy-3-methylvalerate => 3MOP + H2O in the cytosol. Dihydroxy-Acid Dehydratase (EC 4.2.1.9), encoded by caf:AL524_22375 or caf:AL524_01285 or caf:AL524_03310.
- L-Valine + Pyruvate <=> L-Alanine + 3-Methyl-2-oxobutanoate in the cytosol. Valine--Pyruvate Aminotransferase (EC 2.6.1.66), encoded by caf:AL524_02135 or caf:AL524_10670 or lhk:LHK_02491.
- H2O + Acetyl-CoA + 3-Methyl-2-oxobutanoate => CoA + H+ + 2-Isopropylmalate in the cytosol. 2-Isopropylmalate Synthase (EC 2.3.3.13, 4.1.3.12), encoded by rto:RTO_21930 or caf:AL524_22080.
- 2-Isopropylmalate <=> 2-Isopropylmaleate + H2O in the cytosol. Isopropylmalate Isomerase (EC 4.2.1.33), encoded by caf:AL524_12665 or caf:AL524_22090 or caf:AL524_12670 or caf:AL524_22095.
- 3-Isopropylmalate <=> H2O + 2-Isopropylmaleate in the cytosol. Isopropylmalate Isomerase (EC 4.2.1.33), encoded by caf:AL524_12665 or caf:AL524_22090 or caf:AL524_12670 or caf:AL524_22095.
- 2 Pyruvate + H+ => CO2 + (2S)-2-hydroxy-2-methyl-3-oxobutanoate in the cytosol. (S)-2-acetolactate pyruvate-lyase (carboxylating) (EC 2.2.1.6, 4.1.3.18), encoded by caf:AL524_02870 or caf:AL524_22065 or rub:GBA63_11955 or caf:AL524_03300 or caf:AL524_03295 or caf:AL524_22070 or caf:AL524_02875.
- NADPH + H+ + (2S)-2-hydroxy-2-methyl-3-oxobutanoate <=> NADP + (2R)-2,3-dihydroxy-3-methylbutanoate in the cytosol. (R)-2,3-Dihydroxy-3-methylbutanoate:NADP+ oxidoreductase (isomerizing) (EC 1.1.1.86), encoded by caf:AL524_03355.
- (2R)-2,3-dihydroxy-3-methylbutanoate => 3-Methyl-2-oxobutanoate + H2O in the cytosol. (R)-2,3-Dihydroxy-3-methylbutanoate hydro-lyase (EC 4.2.1.9), encoded by caf:AL524_22375 or caf:AL524_01285 or caf:AL524_03310.
- (2S)-2-hydroxy-2-methyl-3-oxobutanoate <=> 2-Oxo-3-hydroxyisovalerate in the cytosol. (S)-2-Acetolactate methylmutase (EC 1.1.1.86, 5.4.99.3), encoded by caf:AL524_03355.
- NADP + 2,3-Dihydroxy-isovalerate <=> NADPH + H+ + 2-Oxo-3-hydroxyisovalerate in the cytosol. (R)-2,3-Dihydroxy-3-methylbutanoate:NADP+ oxidoreductase (EC 1.1.1.86), encoded by caf:AL524_03355.
- 3-Isopropylmalate + NAD <=> 2-isopropyl-3-oxosuccinate + NADH + H+ in the cytosol. (2R,3S)-3-isopropylmalate:NAD+ oxidoreductase (EC 1.1.1.85), encoded by caf:AL524_22085.
- D-Citramalate <=> H2O + Citraconate in the cytosol. (R)-2-Methylmalate Hydro-Lyase (EC 4.2.1.35), encoded by caf:AL524_12665 or caf:AL524_22090 or caf:AL524_12670 or caf:AL524_22095.
- Citraconate + H2O <=> D-erythro-3-Methylmalate in the cytosol. 2-methylmaleate hydratase, encoded by caf:AL524_12665 or caf:AL524_22090 or caf:AL524_12670 or caf:AL524_22095.
- D-erythro-3-Methylmalate + NAD => NADH + CO2 + 2-Oxobutyrate in the cytosol. (2R,3S)-3-methylmalate:NAD+ oxidoreductase (EC 1.1.1.85), encoded by caf:AL524_22085.
- Pyruvate + H+ + 2-Oxobutyrate <=> CO2 + 2-Aceto-2-hydroxybutanoate in the cytosol. Acetolactate Synthase (EC 2.2.1.6), encoded by caf:AL524_02870 or caf:AL524_22065 or rub:GBA63_11955 or caf:AL524_03300 or caf:AL524_03295 or caf:AL524_22070 or caf:AL524_02875.
- 2-Aceto-2-hydroxybutanoate <=> (R)-3-Hydroxy-3-methyl-2-oxopentanoate in the cytosol. (S)-2-Aceto-2-hydroxybutanoate:NADP+ oxidoreductase (isomerizing) (EC 1.1.1.86, 5.4.99.3), encoded by caf:AL524_03355.
- NADP + 2,3-Dihydroxy-3-methylvalerate <=> NADPH + H+ + (R)-3-Hydroxy-3-methyl-2-oxopentanoate in the cytosol. (R)-2,3-Dihydroxy-3-methylpentanoate:NADP+ oxidoreductase (EC 1.1.1.86), encoded by caf:AL524_03355.

Genes: caf:AL524_22375, caf:AL524_01285, caf:AL524_03310, caf:AL524_02135, caf:AL524_10670, lhk:LHK_02491, caf:AL524_02870, caf:AL524_22065, rub:GBA63_11955, caf:AL524_03300, caf:AL524_03295, caf:AL524_22070, caf:AL524_02875, caf:AL524_22085, caf:AL524_12665, caf:AL524_22090, caf:AL524_12670, caf:AL524_22095, caf:AL524_03355, rto:RTO_21930, caf:AL524_22080